1 (AndySomogyi/sbmlsolver): genome-scale metabolic model of an organism or community that the file does not name
File 1.sbml in the GitHub repository AndySomogyi/sbmlsolver.

The model has 245 reactions, 100 metabolites and 0 genes. Metabolites by compartment: default_compartment 100.

Subsystems (reactions, genes):
- Reactions with no subsystem: 245, 0